Naphthalene degradation in Streptomyces albus J1074
Subsystem of KEGG-3 (Salb-GEM), a genome-scale metabolic model of Streptomyces albus J1074. It holds 10 reactions and 10 genes.

1. salicylaldehyde:NAD+ oxidoreductase (R02941), EC 1.2.1.65, 1.2.1.-
   H2O + NAD+ + Salicylaldehyde ⇌ NADH + H+ + Salicylate  (system)
   Genes: WP_003948955.1
   Note: Included by getKEGGModelFromOrganism (using HMMs)

2. salicylate,NADH:oxygen oxidoreductase (1-hydroxylating, decarboxylating) (R00818), EC 1.14.13.1
   NADH + Oxygen + H+ + Salicylate ⇌ H2O + NAD+ + CO2 + Catechol  (system)
   Genes: WP_003951749.1
   Note: Included by getKEGGModelFromOrganism (using HMMs)

3. cis-1,2-dihydronaphthalene-1,2-diol:NAD+ 1,2-oxidoreductase (R04115), EC 1.3.1.29
   NAD+ + cis-1,2-Dihydronaphthalene-1,2-diol ⇌ NADH + H+ + Naphthalene-1,2-diol  (system)
   Genes: WP_003948181.1
   Note: Included by getKEGGModelFromOrganism (using HMMs)

4. cis-1,2-dihydronaphthalene-1,2-diol:NAD+ 1,2-oxidoreductase (R06910), EC 1.3.1.29
   NAD+ + cis-1,2-Dihydroxy-1,2-dihydro-8-methylnaphthalene ⇌ NADH + H+ + 1,2-Dihydroxy-8-methylnaphthalene  (system)
   Genes: WP_003948181.1
   Note: Included by getKEGGModelFromOrganism (using HMMs)

5. salicylate,NADH:oxygen oxidoreductase (1-hydroxylating,decarboxylating) (R06915), EC 1.14.13.1
   NADH + Oxygen + H+ + 3-Methylsalicylate ⇌ H2O + NAD+ + CO2 + 2,3-Dihydroxytoluene  (system)
   Genes: WP_003951749.1
   Note: Included by getKEGGModelFromOrganism (using HMMs)

6. 1-hydroxymethylnaphthalene:NAD+ oxidoreductase (R06917), EC 1.1.1.1
   NAD+ + 1-Hydroxymethylnaphthalene ⇌ NADH + H+ + 1-Naphthaldehyde  (system)
   Genes: WP_015508323.1 or WP_003946786.1 or WP_003947267.1 or WP_015508313.1 or WP_003946788.1 or WP_008405136.1 or WP_003948913.1
   Note: Included by getKEGGModelFromOrganism (using HMMs)

7. (2-naphthyl)methanol:NAD+ oxidoreductase (R06927), EC 1.1.1.1
   NAD+ + (2-Naphthyl)methanol ⇌ NADH + H+ + 2-Naphthaldehyde  (system)
   Genes: WP_015508323.1 or WP_003946786.1 or WP_003947267.1 or WP_015508313.1 or WP_003946788.1 or WP_008405136.1 or WP_003948913.1
   Note: Included by getKEGGModelFromOrganism (using HMMs)

8. cis-1,2-dihydronaphthalene-1,2-diol:NAD+ 1,2-oxidoreductase (R06931), EC 1.3.1.29
   NAD+ + cis-1,2-Dihydroxy-1,2-dihydro-7-hydroxymethylnaphthalene ⇌ NADH + H+ + 1,2-Dihydroxy-7-hydroxymethylnaphthalene  (system)
   Genes: WP_003948181.1
   Note: Included by getKEGGModelFromOrganism (using HMMs)

9. salicylate,NADH:oxygen oxidoreductase (1-hydroxylating,decarboxylating) (R06936), EC 1.14.13.1
   NADH + Oxygen + H+ + 4-Hydroxymethylsalicylate ⇌ H2O + NAD+ + CO2 + 4-Hydroxymethylcatechol  (system)
   Genes: WP_003951749.1
   Note: Included by getKEGGModelFromOrganism (using HMMs)

10. salicylate,NADH:oxygen oxidoreductase (1-hydroxylating,decarboxylating) (R06939), EC 1.14.13.1
   NADH + Oxygen + H+ + 4-Methylsalicylate ⇌ H2O + NAD+ + CO2 + 4-Methylcatechol  (system)
   Genes: WP_003951749.1
   Note: Included by getKEGGModelFromOrganism (using HMMs)

Genes: WP_003951749.1, WP_003948955.1, WP_003948181.1, WP_015508323.1, WP_003946786.1, WP_003947267.1, WP_015508313.1, WP_003946788.1, WP_008405136.1, WP_003948913.1